AGORA2 Clostridium botulinum Ba4 str 657: Purine synthesis
Organism: Clostridium botulinum Ba4 str 657
11 reactions and 12 genes.

1. adenylsuccinate lyase, EC 4.3.2.2
   N6-(1,2-Dicarboxyethyl)-AMP <-> AMP + Fumarate  (cytosol)
   Genes: (CLJ_RS13955 or WP_004442138.1 or WP_003362132.1) or (CLJ_RS13955 or WP_004442138.1 or WP_003362132.1)
   Rhea 16856; KEGG R01083; MetaNetX MNXR95493

2. adenylosuccinate lyase, EC 4.3.2.2
   (S)-2-[5-Amino-1-(5-phospho-D-ribosyl)imidazole-4-carboxamido]succinate <-> 5-Amino-1-(5-Phospho-D-ribosyl)imidazole-4-carboxamide + Fumarate  (cytosol)
   Genes: (WP_003362132.1 or WP_004442138.1 or CLJ_RS13955) or (WP_003362132.1 or WP_004442138.1 or CLJ_RS13955)
   MetaNetX MNXR95494

3. Phosphoribosylaminoimidazolecarboxamide Formyltransferase, EC 2.1.2.3
   10-Formyltetrahydrofolate + 5-Amino-1-(5-Phospho-D-ribosyl)imidazole-4-carboxamide <-> 5-Formamido-1-(5-phospho-D-ribosyl)imidazole-4-carboxamide + 5,6,7,8-Tetrahydrofolate  (cytosol)
   Genes: 515621.3.3322_12.peg
   Rhea 22195; KEGG R04560; MetaNetX MNXR95639

4. IMP Cyclohydrolase, EC 2.1.2.3, 3.5.4.10
   H2O + IMP <-> 5-Formamido-1-(5-phospho-D-ribosyl)imidazole-4-carboxamide  (cytosol)
   Genes: 515621.3.3322_12.peg
   Rhea 18448; KEGG R01127; MetaNetX MNXR100783

5. Glutamine Phosphoribosyldiphosphate Amidotransferase, EC 2.4.2.14
   L-glutamine + H2O + 5-Phospho-alpha-D-ribose 1-diphosphate -> L-glutamate + Diphosphate + 5-Phospho-beta-D-ribosylamine  (cytosol)
   Genes: 515621.3.3325.peg or 515621.3.3359.peg
   Rhea 14908; KEGG R01072; MetaNetX MNXR100287

6. phosphoribosylglycinamide synthetase, EC 6.3.4.13
   ATP + Glycine + 5-Phospho-beta-D-ribosylamine -> ADP + N1-(5-Phospho-D-ribosyl)glycinamide + H+ + phosphate  (cytosol)
   Genes: 515621.3.3321.peg
   MetaNetX MNXR69784

7. phosphoribosylglycinamide formyltransferase, irreversible, EC 2.1.2.2
   10-Formyltetrahydrofolate + N1-(5-Phospho-D-ribosyl)glycinamide -> N2-Formyl-N1-(5-phospho-D-ribosyl)glycinamide + H+ + 5,6,7,8-Tetrahydrofolate  (cytosol)
   Genes: 515621.3.3323_3.peg
   MetaNetX MNXR2551

8. Phosphoribosylformylglycinamidine Synthase, EC 6.3.5.3
   ATP + N2-Formyl-N1-(5-phospho-D-ribosyl)glycinamide + L-glutamine + H2O -> ADP + 2-(Formamido)-N1-(5-phospho-D-ribosyl)acetamidine + L-glutamate + H+ + phosphate  (cytosol)
   Genes: 515621.3.3002_5_6.peg or 515621.3.3002_5_6.peg
   MetaNetX MNXR103165

9. phosphoribosylaminoimidazole synthase, EC 6.3.3.1
   ATP + 2-(Formamido)-N1-(5-phospho-D-ribosyl)acetamidine -> ADP + 5-amino-1-(5-phospho-D-ribosyl)imidazole + 2 H+ + phosphate  (cytosol)
   Genes: 515621.3.3324_8.peg
   MetaNetX MNXR103157

10. Phosphoribosylaminoimidazole carboxylase, EC 4.1.1.21
   5-amino-1-(5-phospho-D-ribosyl)imidazole + ATP + Bicarbonate -> 5-amino-1-(5-phospho-D-ribosyl)imidazole-4-carboxylate + ADP + H+ + phosphate  (cytosol)
   Genes: 515621.3.3327_22.peg
   MetaNetX MNXR79878

11. phosphoribosylaminoimidazolesuccinocarboxamide synthase, EC 6.3.2.6
   5-amino-1-(5-phospho-D-ribosyl)imidazole-4-carboxylate + L-aspartate + ATP -> (S)-2-[5-Amino-1-(5-phospho-D-ribosyl)imidazole-4-carboxamido]succinate + ADP + H+ + phosphate  (cytosol)
   Genes: 515621.3.3326_10.peg
   MetaNetX MNXR103158

Genes: CLJ_RS13955, WP_004442138.1, WP_003362132.1, 515621.3.3322_12.peg, 515621.3.3327_22.peg, 515621.3.3323_3.peg, 515621.3.3325.peg, 515621.3.3359.peg, 515621.3.3321.peg, 515621.3.3324_8.peg, 515621.3.3326_10.peg, 515621.3.3002_5_6.peg